Nicotinate and nicotinamide metabolism in Lactobacillus sp. wkB10
Subsystem of Lactobacillus sp. wkB10 (Tjmoutinho/Lactobacillus), a genome-scale metabolic model of Lactobacillus sp. wkB10. It holds 7 reactions and 6 genes.
The model file names no subsystems; reactions are grouped by the subsystem or pathway that their identifiers have in BiGG, VMH, KEGG or MetaCyc, so a group may be only a fragment of its pathway.

1. ATP:N-ribosylnicotinamide 5'-phosphotransferase (rxn01671_c), EC 2.7.1.22
   ATP + N-Ribosylnicotinamide <-> ADP + H+ + Nicotinamide ribonucleotide  (cytosol)
   Genes: 1545701_._3_._peg_._1005

2. ATP:nicotinamide-nucleotide adenylyltransferase (rxn00105_c), EC 2.7.7.1, 2.7.7.18
   ATP + Nicotinamide ribonucleotide <-> NAD + PPi  (cytosol)
   Genes: 1545701_._3_._peg_._1259

3. ATP:NAD+ 2'-phosphotransferase (rxn00077_c), EC 2.7.1.23
   ATP + NAD <-> NADP + ADP + H+  (cytosol)
   Genes: 1545701_._3_._peg_._131

4. Nicotinate-nucleotide:pyrophosphate phosphoribosyltransferase (carboxylating) (rxn02402_c), EC 2.4.2.19
   H+ + PRPP + Quinolinate -> CO2 + PPi + Nicotinate ribonucleotide  (cytosol)
   Genes: 1545701_._3_._peg_._1853

5. ATP:nicotinamide-nucleotide adenylyltransferase (rxn02155_c), EC 2.7.7.1, 2.7.7.18
   ATP + Nicotinate ribonucleotide <-> PPi + Deamido-NAD  (cytosol)
   Genes: 1545701_._3_._peg_._1259 or 1545701_._3_._peg_._1259

6. deamido-NAD+:ammonia ligase (AMP-forming) (rxn00138_c), EC 6.3.1.5, 6.3.5.1
   ATP + NH3 + Deamido-NAD -> NAD + PPi + AMP + 2 H+  (cytosol)
   Genes: 1545701_._3_._peg_._1513

7. Nicotinate D-ribonucleotide:diphosphate phosphoribosyltransferase (rxn01265_c), EC 2.4.2.11
   PPi + Nicotinate ribonucleotide <-> PRPP + Niacin  (cytosol)
   Genes: 1545701_._3_._peg_._1512